One subsystem of OptFlux repository model iTH366, a genome-scale metabolic model of an organism that the file does not name: 13 reactions and 18 genes.

reaction | equation | compartment | EC | gene rule | PMID
malate_dehydrogenase | L Malate + NAD+ ⇌ H_H + Nicotinamide adenine dinucleotide reduced + Oxaloacetate_C4H2O5 | cytosol | 1.1.1.37 | PFF0895w | -
PDH_ap | CoA + NAD+ + Pyruvate_C3H3O3 → Acetyl CoA + CO2_CO2 + Nicotinamide adenine dinucleotide reduced | apicoplast | 1.2.4.1, 2.3.1.12, 1.8.1.4 | ((PF11_0256) or (PF14_0441)) and (PF10_0407) and (PFC0170c) and ((PF08_0066) or (PFL1550w)) | -
succinate_dehydrogenase | Fumarate_C4H2O4 + FADH2 → Succinate_C4H4O4 + FAD | mitochondria | 1.3.99.1 | (PF10_0334) or (PFL0630w) | -
Succinate-CoA ligase (ADP-forming) | ATP_C10H12N5O13P3 + CoA + Succinate_C4H4O4 ⇌ ADP_C10H12N5O10P2 + Phosphate_HO4P + Succinyl CoA | mitochondria | 6.2.1.5 | PF14_0295 | -
succinate-CoA ligase (GDP-forming) | CoA + GTP_C10H12N5O14P3 + Succinate_C4H4O4 ⇌ GDP_C10H12N5O11P2 + Phosphate_HO4P + Succinyl CoA | mitochondria | 6.2.1.4 | PF11_0097 | -
aconitate_hydratase | Citrate_C6H5O7 ⇌ cis Aconitate + H2O_H2O | cytosol | 4.2.1.3 | PF13_0229 | -
aconitate_hydratase | cis Aconitate + H2O_H2O ⇌ Isocitrate_C6H5O7 | cytosol | 4.2.1.3 | PF13_0229 | -
fumarate_hydratase | Fumarate_C4H2O4 + H2O_H2O ⇌ L Malate | mitochondria | 4.2.1.2 | PFI1340w | -
aconitate_hydratase | Citrate_C6H5O7 ⇌ cis Aconitate + H2O_H2O | mitochondria | 4.2.1.3 | PF13_0229 | -
aconitate_hydratase | cis Aconitate + H2O_H2O ⇌ Isocitrate_C6H5O7 | mitochondria | 4.2.1.3 | PF13_0229 | -
isocitrate dehydrogenase (NADP+) | Isocitrate_C6H5O7 + NADP+ ⇌ 2 Oxoglutarate + CO2_CO2 + Nicotinamide adenine dinucleotide phosphate reduced | mitochondria | 1.1.1.42 | PF13_0242 | -
AKGDH_mt | 2 Oxoglutarate + CoA + NAD+ → CO2_CO2 + Nicotinamide adenine dinucleotide reduced + Succinyl CoA | mitochondria | 1.2.4.2, 2.3.1.61, 1.8.1.4 | ((PF08_0045) or (PF13_0070)) and (PF13_0121) and ((PF08_0066) or (PFL1550w)) | -
citrate_(Si)-synthase | Acetyl CoA + H2O_H2O + Oxaloacetate_C4H2O5 → Citrate_C6H5O7 + CoA + H_H | mitochondria | 2.3.3.1 | PF10_0218 | -

Subsystem: Others MitochondrialTCACycle